Biosynthesis of amino acids - Spiribacter curvatus
KEGG pathway spiu01230
Organism: Spiribacter curvatus (Prokaryotes > Bacteria > other Gammaproteobacteria > Spiribacter)
Derived from the reference map by orthology, which does not show that the pathway is active here.
Class: Pathway map

Valine/isoleucine biosynthesis, pyruvate => valine / 2-oxobutanoate => isoleucine (module M00019, complete in this genome):
Step 1: Pyruvate => (S)-2-Acetolactate. (S)-2-Acetolactate + CO2 <=> 2 Pyruvate (R00226, EC 2.2.1.6). Catalysed by acetolactate synthase I/II/III large subunit: SPICUR_07100; acetolactate synthase I/III small subunit: SPICUR_02655.
Step 2: (S)-2-Acetolactate <=> 3-Hydroxy-3-methyl-2-oxobutanoic acid (R05071, EC 1.1.1.86). Catalysed by ketol-acid reductoisomerase: SPICUR_02660.
Step 3: 3-Hydroxy-3-methyl-2-oxobutanoic acid => (R)-2,3-Dihydroxy-3-methylbutanoate. (R)-2,3-Dihydroxy-3-methylbutanoate + NADP+ <=> 3-Hydroxy-3-methyl-2-oxobutanoic acid + NADPH + H+ (R04440, EC 1.1.1.86). Catalysed by ketol-acid reductoisomerase: SPICUR_02660.
Alternative to steps 2-3: (S)-2-Acetolactate => (R)-2,3-Dihydroxy-3-methylbutanoate. (R)-2,3-Dihydroxy-3-methylbutanoate + NADP+ <=> (S)-2-Acetolactate + NADPH + H+ (R04439, EC 1.1.1.86). Catalysed by ketol-acid reductoisomerase: SPICUR_02660.
Step 4: (R)-2,3-Dihydroxy-3-methylbutanoate => 3-Methyl-2-oxobutanoic acid. (R)-2,3-Dihydroxy-3-methylbutanoate <=> 3-Methyl-2-oxobutanoic acid + H2O (R04441, EC 4.2.1.9). Catalysed by dihydroxy-acid dehydratase: SPICUR_01660.
Step 5: 3-Methyl-2-oxobutanoic acid <=> L-Valine. L-Valine + 2-Oxoglutarate <=> 3-Methyl-2-oxobutanoic acid + L-Glutamate (R01214, EC 2.6.1.42). Catalysed by branched-chain amino acid aminotransferase: SPICUR_00565.
Step 6: New starting compound: 2-Oxobutanoate => (S)-2-Aceto-2-hydroxybutanoate. Pyruvate + 2-Oxobutanoate <=> (S)-2-Aceto-2-hydroxybutanoate + CO2 (R08648, EC 2.2.1.6). Catalysed by acetolactate synthase I/II/III large subunit: SPICUR_07100; acetolactate synthase I/III small subunit: SPICUR_02655.
Step 7: (S)-2-Aceto-2-hydroxybutanoate <=> (R)-3-Hydroxy-3-methyl-2-oxopentanoate (R05069, EC 1.1.1.86). Catalysed by ketol-acid reductoisomerase: SPICUR_02660.
Step 8: (R)-3-Hydroxy-3-methyl-2-oxopentanoate => (R)-2,3-Dihydroxy-3-methylpentanoate. (R)-2,3-Dihydroxy-3-methylpentanoate + NADP+ <=> (R)-3-Hydroxy-3-methyl-2-oxopentanoate + NADPH + H+ (R05068, EC 1.1.1.86). Catalysed by ketol-acid reductoisomerase: SPICUR_02660.
Step 9: (R)-2,3-Dihydroxy-3-methylpentanoate => (S)-3-Methyl-2-oxopentanoic acid. (R)-2,3-Dihydroxy-3-methylpentanoate <=> (S)-3-Methyl-2-oxopentanoic acid + H2O (R05070, EC 4.2.1.9). Catalysed by dihydroxy-acid dehydratase: SPICUR_01660.
Step 10: (S)-3-Methyl-2-oxopentanoic acid <=> L-Isoleucine. L-Isoleucine + 2-Oxoglutarate <=> (S)-3-Methyl-2-oxopentanoic acid + L-Glutamate (R02199, EC 2.6.1.42). Catalysed by branched-chain amino acid aminotransferase: SPICUR_00565.

Lysine biosynthesis, succinyl-DAP pathway, aspartate => lysine (module M00016, complete in this genome):
Step 1: L-Aspartate => 4-Phospho-L-aspartate. ATP + L-Aspartate <=> ADP + 4-Phospho-L-aspartate (R00480, EC 2.7.2.4). Catalysed by aspartate kinase: SPICUR_04055.
Step 2: 4-Phospho-L-aspartate => L-Aspartate 4-semialdehyde. L-Aspartate 4-semialdehyde + Orthophosphate + NADP+ <=> 4-Phospho-L-aspartate + NADPH + H+ (R02291, EC 1.2.1.11). Catalysed by aspartate-semialdehyde dehydrogenase: SPICUR_07240.
Step 3: L-Aspartate 4-semialdehyde => (2S,4S)-4-Hydroxy-2,3,4,5-tetrahydrodipicolinate. L-Aspartate 4-semialdehyde + Pyruvate <=> (2S,4S)-4-Hydroxy-2,3,4,5-tetrahydrodipicolinate + H2O (R10147, EC 4.3.3.7). Catalysed by 4-hydroxy-tetrahydrodipicolinate synthase: SPICUR_02290.
Step 4: (2S,4S)-4-Hydroxy-2,3,4,5-tetrahydrodipicolinate => 2,3,4,5-Tetrahydrodipicolinate. 2,3,4,5-Tetrahydrodipicolinate + NAD+ + H2O <=> (2S,4S)-4-Hydroxy-2,3,4,5-tetrahydrodipicolinate + NADH + H+ (R04198, EC 1.17.1.8). Catalysed by 4-hydroxy-tetrahydrodipicolinate reductase: SPICUR_05045. Alternatively: 2,3,4,5-Tetrahydrodipicolinate + NADP+ + H2O <=> (2S,4S)-4-Hydroxy-2,3,4,5-tetrahydrodipicolinate + NADPH + H+ (R04199, EC 1.17.1.8). Catalysed by 4-hydroxy-tetrahydrodipicolinate reductase: SPICUR_05045.
Step 5: 2,3,4,5-Tetrahydrodipicolinate => N-Succinyl-2-L-amino-6-oxoheptanedioate. Succinyl-CoA + 2,3,4,5-Tetrahydrodipicolinate + H2O <=> CoA + N-Succinyl-2-L-amino-6-oxoheptanedioate (R04365, EC 2.3.1.117). Catalysed by 2,3,4,5-tetrahydropyridine-2,6-dicarboxylate N-succinyltransferase: dapD (SPICUR_05030).
Step 6: N-Succinyl-2-L-amino-6-oxoheptanedioate => N-Succinyl-LL-2,6-diaminoheptanedioate. N-Succinyl-LL-2,6-diaminoheptanedioate + 2-Oxoglutarate <=> N-Succinyl-2-L-amino-6-oxoheptanedioate + L-Glutamate (R04475, EC 2.6.1.17). Catalysed by acetylornithine/N-succinyldiaminopimelate aminotransferase: SPICUR_07340; N-succinyldiaminopimelate aminotransferase: SPICUR_05025.
Step 7: N-Succinyl-LL-2,6-diaminoheptanedioate => LL-2,6-Diaminoheptanedioate. N-Succinyl-LL-2,6-diaminoheptanedioate + H2O <=> Succinate + LL-2,6-Diaminoheptanedioate (R02734, EC 3.5.1.18). Catalysed by succinyl-diaminopimelate desuccinylase: SPICUR_05035.
Step 8: LL-2,6-Diaminoheptanedioate <=> meso-2,6-Diaminoheptanedioate (R02735, EC 5.1.1.7). Catalysed by diaminopimelate epimerase: SPICUR_00130.
Step 9: meso-2,6-Diaminoheptanedioate => L-Lysine. meso-2,6-Diaminoheptanedioate <=> L-Lysine + CO2 (R00451, EC 4.1.1.20). Catalysed by diaminopimelate decarboxylase: SPICUR_00135.

Shikimate pathway, phosphoenolpyruvate + erythrose-4P => chorismate (module M00022, complete in this genome):
Step 1: Phosphoenolpyruvate + D-Erythrose 4-phosphate => 2-Dehydro-3-deoxy-D-arabino-heptonate 7-phosphate. Phosphoenolpyruvate + D-Erythrose 4-phosphate + H2O <=> 2-Dehydro-3-deoxy-D-arabino-heptonate 7-phosphate + Orthophosphate (R01826, EC 2.5.1.54). Catalysed by 3-deoxy-7-phosphoheptulonate synthase: SPICUR_07900.
Step 2: 2-Dehydro-3-deoxy-D-arabino-heptonate 7-phosphate => 3-Dehydroquinate. 2-Dehydro-3-deoxy-D-arabino-heptonate 7-phosphate <=> 3-Dehydroquinate + Orthophosphate (R03083, EC 4.2.3.4). Catalysed by 3-dehydroquinate synthase: SPICUR_01455.
Step 3: 3-Dehydroquinate => 3-Dehydroshikimate. 3-Dehydroquinate <=> 3-Dehydroshikimate + H2O (R03084, EC 4.2.1.10). Catalysed by 3-dehydroquinate dehydratase II: SPICUR_00535.
Step 4: 3-Dehydroshikimate => Shikimate. Shikimate + NADP+ <=> 3-Dehydroshikimate + NADPH + H+ (R02413, EC 1.1.1.25). Catalysed by shikimate dehydrogenase: SPICUR_01420.
Step 5: Shikimate => Shikimate 3-phosphate. ATP + Shikimate <=> ADP + Shikimate 3-phosphate (R02412, EC 2.7.1.71). Catalysed by shikimate kinase: SPICUR_01460, SPICUR_02580.
Step 6: Shikimate 3-phosphate => 5-O-(1-Carboxyvinyl)-3-phosphoshikimate. Phosphoenolpyruvate + Shikimate 3-phosphate <=> Orthophosphate + 5-O-(1-Carboxyvinyl)-3-phosphoshikimate (R03460, EC 2.5.1.19). Catalysed by 3-phosphoshikimate 1-carboxyvinyltransferase: SPICUR_03500.
Step 7: 5-O-(1-Carboxyvinyl)-3-phosphoshikimate => Chorismate. 5-O-(1-Carboxyvinyl)-3-phosphoshikimate <=> Chorismate + Orthophosphate (R01714, EC 4.2.3.5). Catalysed by chorismate synthase: SPICUR_07265.

Histidine biosynthesis, PRPP => histidine (module M00026, complete in this genome):
Step 1: 5-Phospho-alpha-D-ribose 1-diphosphate => 1-(5-Phospho-D-ribosyl)-ATP. 1-(5-Phospho-D-ribosyl)-ATP + Diphosphate <=> ATP + 5-Phospho-alpha-D-ribose 1-diphosphate (R01071, EC 2.4.2.17). Catalysed by ATP phosphoribosyltransferase: SPICUR_07740; ATP phosphoribosyltransferase regulatory subunit: SPICUR_02815.
Step 2: 1-(5-Phospho-D-ribosyl)-ATP => Phosphoribosyl-AMP. 1-(5-Phospho-D-ribosyl)-ATP + H2O <=> Phosphoribosyl-AMP + Diphosphate (R04035, EC 3.6.1.31). Catalysed by phosphoribosyl-ATP pyrophosphohydrolase: SPICUR_00340.
Step 3: Phosphoribosyl-AMP => 5-(5-Phospho-D-ribosylaminoformimino)-1-(5-phosphoribosyl)-imidazole-4-carboxamide. Phosphoribosyl-AMP + H2O <=> 5-(5-Phospho-D-ribosylaminoformimino)-1-(5-phosphoribosyl)-imidazole-4-carboxamide (R04037, EC 3.5.4.19). Catalysed by phosphoribosyl-AMP cyclohydrolase: SPICUR_00335.
Step 4: 5-(5-Phospho-D-ribosylaminoformimino)-1-(5-phosphoribosyl)-imidazole-4-carboxamide <=> N-(5'-Phospho-D-1'-ribulosylformimino)-5-amino-1-(5''-phospho-D-ribosyl)-4-imidazolecarboxamide (R04640, EC 5.3.1.16). Catalysed by phosphoribosylformimino-5-aminoimidazole carboxamide ribotide isomerase: SPICUR_00325.
Step 5: N-(5'-Phospho-D-1'-ribulosylformimino)-5-amino-1-(5''-phospho-D-ribosyl)-4-imidazolecarboxamide => D-erythro-1-(Imidazol-4-yl)glycerol 3-phosphate. N-(5'-Phospho-D-1'-ribulosylformimino)-5-amino-1-(5''-phospho-D-ribosyl)-4-imidazolecarboxamide + L-Glutamine <=> D-erythro-1-(Imidazol-4-yl)glycerol 3-phosphate + 1-(5'-Phosphoribosyl)-5-amino-4-imidazolecarboxamide + L-Glutamate (R04558, EC 4.3.2.10). Catalysed by imidazole glycerol-phosphate synthase subunit HisF: SPICUR_00330; imidazole glycerol-phosphate synthase subunit HisH: SPICUR_00320.
Step 6: D-erythro-1-(Imidazol-4-yl)glycerol 3-phosphate => 3-(Imidazol-4-yl)-2-oxopropyl phosphate. D-erythro-1-(Imidazol-4-yl)glycerol 3-phosphate <=> 3-(Imidazol-4-yl)-2-oxopropyl phosphate + H2O (R03457, EC 4.2.1.19). Catalysed by imidazoleglycerol-phosphate dehydratase: SPICUR_00315.
Step 7: 3-(Imidazol-4-yl)-2-oxopropyl phosphate => L-Histidinol phosphate. L-Histidinol phosphate + 2-Oxoglutarate <=> 3-(Imidazol-4-yl)-2-oxopropyl phosphate + L-Glutamate (R03243, EC 2.6.1.9). Catalysed by histidinol-phosphate aminotransferase: SPICUR_06505.
Step 8: L-Histidinol phosphate => L-Histidinol. Reaction R03013. No gene is listed for this step.
Step 9: L-Histidinol => L-Histidinal. L-Histidinol + NAD+ <=> L-Histidinal + NADH + H+ (R03012, EC 1.1.1.23). Catalysed by histidinol dehydrogenase: SPICUR_07735.
Step 10: L-Histidinal => L-Histidine. L-Histidinal + H2O + NAD+ <=> L-Histidine + NADH + H+ (R01163, EC 1.1.1.23). Catalysed by histidinol dehydrogenase: SPICUR_07735.

Tryptophan biosynthesis, chorismate => tryptophan (module M00023, complete in this genome):
Step 1: Chorismate => Anthranilate. Chorismate + Ammonia <=> Anthranilate + Pyruvate + H2O (R00985, EC 4.1.3.27). Catalysed by anthranilate synthase component I: SPICUR_01840; anthranilate synthase component II: SPICUR_01845. Alternatively: Chorismate + L-Glutamine <=> Anthranilate + Pyruvate + L-Glutamate (R00986, EC 4.1.3.27). Catalysed by anthranilate synthase component I: SPICUR_01840; anthranilate synthase component II: SPICUR_01845.
Step 2: Anthranilate => N-(5-Phospho-D-ribosyl)anthranilate. N-(5-Phospho-D-ribosyl)anthranilate + Diphosphate <=> Anthranilate + 5-Phospho-alpha-D-ribose 1-diphosphate (R01073, EC 2.4.2.18). Catalysed by anthranilate phosphoribosyltransferase: SPICUR_01850.
Step 3: N-(5-Phospho-D-ribosyl)anthranilate <=> 1-(2-Carboxyphenylamino)-1-deoxy-D-ribulose 5-phosphate (R03509, EC 5.3.1.24). Catalysed by phosphoribosylanthranilate isomerase: SPICUR_07225.
Step 4: 1-(2-Carboxyphenylamino)-1-deoxy-D-ribulose 5-phosphate => Indoleglycerol phosphate. 1-(2-Carboxyphenylamino)-1-deoxy-D-ribulose 5-phosphate <=> Indoleglycerol phosphate + CO2 + H2O (R03508, EC 4.1.1.48). Catalysed by indole-3-glycerol phosphate synthase: SPICUR_01855.
Step 5: Indoleglycerol phosphate => L-Tryptophan. L-Serine + Indoleglycerol phosphate <=> L-Tryptophan + D-Glyceraldehyde 3-phosphate + H2O (R02722, EC 4.2.1.20). Catalysed by tryptophan synthase alpha chain: SPICUR_07215; tryptophan synthase beta chain: SPICUR_07220; tryptophan synthase beta chain: SPICUR_06375.

Glycolysis, core module involving three-carbon compounds (module M00002, complete in this genome):
Step 1: Glycerone phosphate <=> D-Glyceraldehyde 3-phosphate. D-Glyceraldehyde 3-phosphate <=> Glycerone phosphate (R01015, EC 5.3.1.1). Catalysed by triosephosphate isomerase (TIM): SPICUR_03200.
Step 2: D-Glyceraldehyde 3-phosphate <=> 3-Phospho-D-glyceroyl phosphate. D-Glyceraldehyde 3-phosphate + Orthophosphate + NAD+ <=> 3-Phospho-D-glyceroyl phosphate + NADH + H+ (R01061, EC 1.2.1.12). Catalysed by glyceraldehyde 3-phosphate dehydrogenase (phosphorylating): gapA (SPICUR_01765).
Step 3: 3-Phospho-D-glyceroyl phosphate <=> 3-Phospho-D-glycerate. ATP + 3-Phospho-D-glycerate <=> ADP + 3-Phospho-D-glyceroyl phosphate (R01512, EC 2.7.2.3). Catalysed by phosphoglycerate kinase: SPICUR_01770.
Step 4: 3-Phospho-D-glycerate <=> 2-Phospho-D-glycerate. 2-Phospho-D-glycerate <=> 3-Phospho-D-glycerate (R01518, EC 5.4.2.11). Catalysed by 2,3-bisphosphoglycerate-dependent phosphoglycerate mutase: SPICUR_04720.
Step 5: 2-Phospho-D-glycerate <=> Phosphoenolpyruvate. 2-Phospho-D-glycerate <=> Phosphoenolpyruvate + H2O (R00658, EC 4.2.1.11). Catalysed by enolase 1/2/3: SPICUR_04910.
Step 6: Phosphoenolpyruvate => Pyruvate. ATP + Pyruvate <=> ADP + Phosphoenolpyruvate (R00200, EC 2.7.1.40). Catalysed by pyruvate kinase: SPICUR_01775.

Threonine biosynthesis, aspartate => homoserine => threonine (module M00018, complete in this genome):
Step 1: L-Aspartate => 4-Phospho-L-aspartate. Reaction R00480 (SPICUR_04055), as in step 1 of module M00016.
Step 2: 4-Phospho-L-aspartate => L-Aspartate 4-semialdehyde. Reaction R02291 (SPICUR_07240), as in step 2 of module M00016.
Step 3: L-Aspartate 4-semialdehyde => L-Homoserine. L-Homoserine + NAD+ <=> L-Aspartate 4-semialdehyde + NADH + H+ (R01773, EC 1.1.1.3). Catalysed by homoserine dehydrogenase: SPICUR_04850. Alternatively: L-Homoserine + NADP+ <=> L-Aspartate 4-semialdehyde + NADPH + H+ (R01775, EC 1.1.1.3). Catalysed by homoserine dehydrogenase: SPICUR_04850.
Step 4: L-Homoserine => O-Phospho-L-homoserine. ATP + L-Homoserine <=> ADP + O-Phospho-L-homoserine (R01771, EC 2.7.1.39). Catalysed by phosphoserine / homoserine phosphotransferase: SPICUR_06300.
Step 5: O-Phospho-L-homoserine => L-Threonine. O-Phospho-L-homoserine + H2O <=> L-Threonine + Orthophosphate (R01466, EC 4.2.3.1). Catalysed by threonine synthase: SPICUR_04845.

Ornithine biosynthesis, glutamate => ornithine (module M00028, complete in this genome):
Step 1: L-Glutamate => N-Acetyl-L-glutamate. Acetyl-CoA + L-Glutamate <=> CoA + N-Acetyl-L-glutamate (R00259, EC 2.3.1.1). Catalysed by glutamate N-acetyltransferase / amino-acid N-acetyltransferase: SPICUR_07585; amino-acid N-acetyltransferase: SPICUR_09305.
Step 2: N-Acetyl-L-glutamate => N-Acetyl-L-glutamate 5-phosphate. ATP + N-Acetyl-L-glutamate <=> ADP + N-Acetyl-L-glutamate 5-phosphate (R02649, EC 2.7.2.8). Catalysed by acetylglutamate kinase: SPICUR_01150.
Step 3: N-Acetyl-L-glutamate 5-phosphate => N-Acetyl-L-glutamate 5-semialdehyde. N-Acetyl-L-glutamate 5-semialdehyde + Orthophosphate + NADP+ <=> N-Acetyl-L-glutamate 5-phosphate + NADPH + H+ (R03443, EC 1.2.1.38). Catalysed by N-acetyl-gamma-glutamyl-phosphate reductase: SPICUR_08655.
Step 4: N-Acetyl-L-glutamate 5-semialdehyde => N-Acetylornithine. N-Acetylornithine + 2-Oxoglutarate <=> N-Acetyl-L-glutamate 5-semialdehyde + L-Glutamate (R02283, EC 2.6.1.11). Catalysed by acetylornithine/N-succinyldiaminopimelate aminotransferase: SPICUR_07340.
Step 5: N-Acetylornithine => L-Ornithine. N-Acetylornithine + L-Glutamate <=> L-Ornithine + N-Acetyl-L-glutamate (R02282, EC 2.3.1.35). Catalysed by glutamate N-acetyltransferase / amino-acid N-acetyltransferase: SPICUR_07585.

Pentose phosphate pathway, non-oxidative phase, fructose-6P => ribose-5P (module M00007, complete in this genome):
Step 1: D-Fructose 6-phosphate + D-Glyceraldehyde 3-phosphate <=> D-Erythrose 4-phosphate + D-Xylulose 5-phosphate (R01067, EC 2.2.1.1). Catalysed by transketolase: SPICUR_01760, SPICUR_04420.
Step 2: D-Erythrose 4-phosphate + D-Fructose 6-phosphate <=> Sedoheptulose 7-phosphate + D-Glyceraldehyde 3-phosphate. Sedoheptulose 7-phosphate + D-Glyceraldehyde 3-phosphate <=> D-Erythrose 4-phosphate + D-Fructose 6-phosphate (R08575, EC 2.2.1.2). Catalysed by transaldolase: SPICUR_04415, SPICUR_06065.
Step 3: Sedoheptulose 7-phosphate + D-Glyceraldehyde 3-phosphate <=> D-Ribose 5-phosphate + D-Xylulose 5-phosphate (R01641, EC 2.2.1.1). Catalysed by transketolase: SPICUR_01760, SPICUR_04420.
Step 4: D-Xylulose 5-phosphate <=> D-Ribulose 5-phosphate. D-Ribulose 5-phosphate <=> D-Xylulose 5-phosphate (R01529, EC 5.1.3.1). Catalysed by ribulose-phosphate 3-epimerase: SPICUR_01830.
Step 5: D-Ribulose 5-phosphate <=> D-Ribose 5-phosphate. D-Ribose 5-phosphate <=> D-Ribulose 5-phosphate (R01056, EC 5.3.1.6). Catalysed by ribose 5-phosphate isomerase A: SPICUR_09065.

Serine biosynthesis, glycerate-3P => serine (module M00020, complete in this genome):
Step 1: 3-Phospho-D-glycerate <=> 3-Phosphonooxypyruvate. 3-Phospho-D-glycerate + NAD+ <=> 3-Phosphonooxypyruvate + NADH + H+ (R01513, EC 1.1.1.95). Catalysed by D-3-phosphoglycerate dehydrogenase / 2-oxoglutarate reductase: SPICUR_03485.
Step 2: 3-Phosphonooxypyruvate <=> O-Phospho-L-serine. O-Phospho-L-serine + 2-Oxoglutarate <=> 3-Phosphonooxypyruvate + L-Glutamate (R04173, EC 2.6.1.52). Catalysed by phosphoserine aminotransferase: SPICUR_03480.
Step 3: O-Phospho-L-serine => L-Serine. O-Phospho-L-serine + H2O <=> L-Serine + Orthophosphate (R00582, EC 3.1.3.3). Catalysed by phosphoserine phosphatase: SPICUR_07110; phosphoserine / homoserine phosphotransferase: SPICUR_06300.

Citrate cycle, first carbon oxidation, oxaloacetate => 2-oxoglutarate (module M00010, complete in this genome):
Step 1: Oxaloacetate + Acetyl-CoA => Citrate. Citrate + CoA <=> Acetyl-CoA + H2O + Oxaloacetate (R00351, EC 2.3.3.1, 2.3.3.5). Catalysed by citrate synthase: gltA (SPICUR_01495); 2-methylcitrate synthase: SPICUR_04455.
Step 2: Citrate => Isocitrate. Citrate <=> cis-Aconitate + H2O (R01325, EC 4.2.1.3). Catalysed by aconitate hydratase: SPICUR_06590. Then: Isocitrate <=> cis-Aconitate + H2O (R01900, EC 4.2.1.3). Catalysed by aconitate hydratase: SPICUR_06590. Alternatively: Citrate <=> Isocitrate (R01324, EC 4.2.1.3). Catalysed by aconitate hydratase: SPICUR_06590.
Step 3: Isocitrate => 2-Oxoglutarate. Isocitrate + NADP+ <=> Oxalosuccinate + NADPH + H+ (R01899, EC 1.1.1.42). Catalysed by isocitrate dehydrogenase: SPICUR_04160. Then: Oxalosuccinate <=> 2-Oxoglutarate + CO2 (R00268, EC 1.1.1.42). Catalysed by isocitrate dehydrogenase: SPICUR_04160. Alternatively: Isocitrate + NADP+ <=> 2-Oxoglutarate + CO2 + NADPH + H+ (R00267, EC 1.1.1.42). Catalysed by isocitrate dehydrogenase: SPICUR_04160.

Proline biosynthesis, glutamate => proline (module M00015, complete in this genome):
Step 1: L-Glutamate => L-Glutamyl 5-phosphate. ATP + L-Glutamate <=> ADP + L-Glutamyl 5-phosphate (R00239, EC 2.7.2.11). Catalysed by glutamate 5-kinase: SPICUR_07530.
Step 2: L-Glutamyl 5-phosphate => L-Glutamate 5-semialdehyde. L-Glutamate 5-semialdehyde + Orthophosphate + NADP+ <=> L-Glutamyl 5-phosphate + NADPH + H+ (R03313, EC 1.2.1.41). Catalysed by glutamate-5-semialdehyde dehydrogenase: SPICUR_08060.
Step 3: L-Glutamate 5-semialdehyde => (S)-1-Pyrroline-5-carboxylate. L-Glutamate 5-semialdehyde <=> (S)-1-Pyrroline-5-carboxylate + H2O (R03314). Non-enzymatic.
Step 4: (S)-1-Pyrroline-5-carboxylate => L-Proline. L-Proline + NADP+ <=> (S)-1-Pyrroline-5-carboxylate + NADPH + H+ (R01251, EC 1.5.1.2). Catalysed by pyrroline-5-carboxylate reductase: SPICUR_01695.

Arginine biosynthesis, ornithine => arginine (module M00844, complete in this genome):
Step 1: Carbamoyl phosphate + L-Ornithine => L-Citrulline. Carbamoyl phosphate + L-Ornithine <=> Orthophosphate + L-Citrulline (R01398, EC 2.1.3.3). Catalysed by ornithine carbamoyltransferase: SPICUR_07345.
Step 2: L-Citrulline + L-Aspartate => N-(L-Arginino)succinate. ATP + L-Citrulline + L-Aspartate <=> AMP + Diphosphate + N-(L-Arginino)succinate (R01954, EC 6.3.4.5). Catalysed by argininosuccinate synthase: SPICUR_02540.
Step 3: N-(L-Arginino)succinate => L-Arginine + Fumarate. N-(L-Arginino)succinate <=> Fumarate + L-Arginine (R01086, EC 4.3.2.1). Catalysed by argininosuccinate lyase: SPICUR_00150.

Methionine biosynthesis, aspartate => homoserine => methionine (module M00017, partly present):
Step 1: L-Aspartate => 4-Phospho-L-aspartate. Reaction R00480 (SPICUR_04055), as in step 1 of module M00016.
Step 2: 4-Phospho-L-aspartate => L-Aspartate 4-semialdehyde. Reaction R02291 (SPICUR_07240), as in step 2 of module M00016.
Step 3: L-Aspartate 4-semialdehyde => L-Homoserine. Reaction R01773 (SPICUR_04850), as in step 3 of module M00018. Alternatively: Reaction R01775 (SPICUR_04850), as in step 3 of module M00018.
Step 4: L-Homoserine => O-Succinyl-L-homoserine. Succinyl-CoA + L-Homoserine <=> CoA + O-Succinyl-L-homoserine (R01777, EC 2.3.1.46). Catalysed by homoserine O-acetyltransferase/O-succinyltransferase: SPICUR_01685.
Step 5: O-Succinyl-L-homoserine => L-Cystathionine. Reaction R03260. No gene is listed for this step.
Step 6: From the product of step 3: L-Homoserine => O-Phospho-L-homoserine. Reaction R01771 (SPICUR_06300), as in step 4 of module M00018.
Step 7: O-Phospho-L-homoserine => L-Cystathionine. Reaction R13363. No gene is listed for this step.
Step 8: L-Cystathionine => L-Homocysteine. Reaction R01286. No gene is listed for this step.
Step 9: L-Homocysteine => L-Methionine. 5-Methyltetrahydrofolate + L-Homocysteine <=> Tetrahydrofolate + L-Methionine (R00946, EC 2.1.1.13). Catalysed by 5-methyltetrahydrofolate--homocysteine methyltransferase: metH (SPICUR_02400).

Tyrosine biosynthesis, chorismate => HPP => tyrosine (module M00025, partly present):
Step 1: Chorismate <=> Prephenate (R01715, EC 5.4.99.5). Catalysed by chorismate mutase / prephenate dehydratase: SPICUR_03490.
Step 2: Prephenate => 3-(4-Hydroxyphenyl)pyruvate. Prephenate + NAD+ <=> 3-(4-Hydroxyphenyl)pyruvate + CO2 + NADH + H+ (R01728, EC 1.3.1.12). Catalysed by prephenate dehydrogenase: SPICUR_03495.
Step 3: 3-(4-Hydroxyphenyl)pyruvate => L-Tyrosine. L-Tyrosine + 2-Oxoglutarate <=> 3-(4-Hydroxyphenyl)pyruvate + L-Glutamate (R00734, EC 2.6.1.1, 2.6.1.9). Catalysed by aspartate aminotransferase: SPICUR_03615; histidinol-phosphate aminotransferase: SPICUR_06505.

Isoleucine biosynthesis, pyruvate => 2-oxobutanoate (module M00535, partly present):
Step 1: Pyruvate => (R)-2-Methylmalate. Reaction R07399. No gene is listed for this step.
Step 2: (R)-2-Methylmalate => 2-Methylmaleate. (R)-2-Methylmalate <=> 2-Methylmaleate + H2O (R03896, EC 4.2.1.35). Catalysed by 3-isopropylmalate/(R)-2-methylmalate dehydratase large subunit: SPICUR_07255; 3-isopropylmalate/(R)-2-methylmalate dehydratase small subunit: SPICUR_07250.
Step 3: 2-Methylmaleate => D-erythro-3-Methylmalate. 2-Methylmaleate + H2O <=> D-erythro-3-Methylmalate (R03898, EC 4.2.1.35). Catalysed by 3-isopropylmalate/(R)-2-methylmalate dehydratase large subunit: SPICUR_07255; 3-isopropylmalate/(R)-2-methylmalate dehydratase small subunit: SPICUR_07250.
Step 4: D-erythro-3-Methylmalate => 2-Oxobutanoate. 2-Oxobutanoate + CO2 + NADH + H+ <=> D-erythro-3-Methylmalate + NAD+ (R00994, EC 1.1.1.85). Catalysed by 3-isopropylmalate dehydrogenase: SPICUR_07245.

Further reactions:
L-Threonine => 2-Oxobutanoate. L-Threonine <=> 2-Oxobutanoate + Ammonia (R00996, EC 4.3.1.19). Catalysed by threonine dehydratase: SPICUR_09060.
L-Methionine => S-Adenosyl-L-methionine. Orthophosphate + Diphosphate + S-Adenosyl-L-methionine <=> ATP + L-Methionine + H2O (R00177, EC 2.5.1.6). Catalysed by S-adenosylmethionine synthetase: SPICUR_01755.
D-Fructose 6-phosphate <=> D-Fructose 1,6-bisphosphate. ATP + D-Fructose 6-phosphate <=> ADP + D-Fructose 1,6-bisphosphate (R00756, EC 2.7.1.11). Catalysed by ATP-dependent phosphofructokinase / diphosphate-dependent phosphofructokinase: SPICUR_08745.
D-Fructose 1,6-bisphosphate <=> D-Glyceraldehyde 3-phosphate. D-Fructose 1,6-bisphosphate <=> Glycerone phosphate + D-Glyceraldehyde 3-phosphate (R01068, EC 4.1.2.13). Catalysed by fructose-bisphosphate aldolase, class I: SPICUR_04500.
Prephenate => Phenylpyruvate. Prephenate <=> Phenylpyruvate + H2O + CO2 (R01373, EC 4.2.1.51). Catalysed by chorismate mutase / prephenate dehydratase: SPICUR_03490.
Phenylpyruvate => L-Phenylalanine. L-Phenylalanine + 2-Oxoglutarate <=> Phenylpyruvate + L-Glutamate (R00694, EC 2.6.1.1, 2.6.1.9). Catalysed by aspartate aminotransferase: SPICUR_03615; histidinol-phosphate aminotransferase: SPICUR_06505.
L-Arogenate => L-Phenylalanine. L-Arogenate <=> L-Phenylalanine + H2O + CO2 (R00691, EC 4.2.1.51). Catalysed by chorismate mutase / prephenate dehydratase: SPICUR_03490.
L-Serine => O-Acetyl-L-serine. L-Serine + Acetyl-CoA <=> O-Acetyl-L-serine + CoA (R00586, EC 2.3.1.30). Catalysed by serine O-acetyltransferase: SPICUR_03065.
3-Methyl-2-oxobutanoic acid => alpha-Isopropylmalate. alpha-Isopropylmalate + CoA <=> Acetyl-CoA + 3-Methyl-2-oxobutanoic acid + H2O (R01213, EC 2.3.3.13). Catalysed by 2-isopropylmalate synthase: SPICUR_02670.
alpha-Isopropylmalate => (2R,3S)-3-Isopropylmalate. (2R,3S)-3-Isopropylmalate <=> alpha-Isopropylmalate (R10170, EC 4.2.1.33). Catalysed by 3-isopropylmalate/(R)-2-methylmalate dehydratase large subunit: SPICUR_07255; 3-isopropylmalate/(R)-2-methylmalate dehydratase small subunit: SPICUR_07250.
(2R,3S)-3-Isopropylmalate => 4-Methyl-2-oxopentanoate. (2R,3S)-3-Isopropylmalate + NAD+ <=> 4-Methyl-2-oxopentanoate + CO2 + NADH + H+ (R10052, EC 1.1.1.85). Catalysed by 3-isopropylmalate dehydrogenase: SPICUR_07245.
L-Aspartate <=> Oxaloacetate. L-Aspartate + 2-Oxoglutarate <=> Oxaloacetate + L-Glutamate (R00355, EC 2.6.1.1). Catalysed by aspartate aminotransferase: SPICUR_03615.
L-Glutamate => L-Glutamine. ATP + L-Glutamate + Ammonia <=> ADP + Orthophosphate + L-Glutamine (R00253, EC 6.3.1.2). Catalysed by glutamine synthetase: glnA (SPICUR_00045).
L-Glutamine => L-Glutamate. 2 L-Glutamate + NADP+ <=> L-Glutamine + 2-Oxoglutarate + NADPH + H+ (R00114, EC 1.4.1.13). Catalysed by glutamate synthase (NADPH) large chain: SPICUR_01445; glutamate synthase (NADPH) small chain: SPICUR_01440.
Glycine <=> L-Serine. 5,10-Methylenetetrahydrofolate + Glycine + H2O <=> Tetrahydrofolate + L-Serine (R00945, EC 2.1.2.1). Catalysed by glycine hydroxymethyltransferase: SPICUR_02425.
L-Serine => Pyruvate. L-Serine <=> Pyruvate + Ammonia (R00220, EC 4.3.1.19). Catalysed by threonine dehydratase: SPICUR_09060.
(S)-1-Pyrroline-5-carboxylate => L-Proline. L-Proline + NAD+ <=> (S)-1-Pyrroline-5-carboxylate + NADH + H+ (R01248, EC 1.5.1.2). Catalysed by pyrroline-5-carboxylate reductase: SPICUR_01695.
O-Acetyl-L-serine => S-Sulfo-L-cysteine. O-Acetyl-L-serine + Thiosulfate <=> S-Sulfo-L-cysteine + Acetate (R03132, EC 2.5.1.144). Catalysed by S-sulfo-L-cysteine synthase (O-acetyl-L-serine-dependent): SPICUR_04260.
L-Histidinol => L-Histidine. L-Histidinol + 2 NAD+ + H2O <=> L-Histidine + 2 NADH + 2 H+ (R01158, EC 1.1.1.23). Catalysed by histidinol dehydrogenase: SPICUR_07735.
L-Leucine <=> 4-Methyl-2-oxopentanoate. L-Leucine + 2-Oxoglutarate <=> 4-Methyl-2-oxopentanoate + L-Glutamate (R01090, EC 2.6.1.42). Catalysed by branched-chain amino acid aminotransferase: SPICUR_00565.

Modules complete in this genome:
Valine/isoleucine biosynthesis, pyruvate => valine / 2-oxobutanoate => isoleucine (M00019)
Serine biosynthesis, glycerate-3P => serine (M00020)
Shikimate pathway, phosphoenolpyruvate + erythrose-4P => chorismate (M00022)
Tryptophan biosynthesis, chorismate => tryptophan (M00023)
Histidine biosynthesis, PRPP => histidine (M00026)
Ornithine biosynthesis, glutamate => ornithine (M00028)
Citrate cycle, first carbon oxidation, oxaloacetate => 2-oxoglutarate (M00010)
Glycolysis, core module involving three-carbon compounds (M00002)
Pentose phosphate pathway, non-oxidative phase, fructose-6P => ribose-5P (M00007)
Proline biosynthesis, glutamate => proline (M00015)
Lysine biosynthesis, succinyl-DAP pathway, aspartate => lysine (M00016)
Threonine biosynthesis, aspartate => homoserine => threonine (M00018)
Isoleucine biosynthesis, threonine => 2-oxobutanoate => isoleucine (M00570)
Leucine biosynthesis, 2-oxoisovalerate => 2-oxoisocaproate (M00432)
Arginine biosynthesis, ornithine => arginine (M00844)
